One subsystem of Lactobacillus plantarum strain CIF17AN2 (Tjmoutinho/Lactobacillus), a genome-scale metabolic model of Lactiplantibacillus plantarum: 16 reactions and 20 genes.
The model file names no subsystems; reactions are grouped by the subsystem or pathway that their identifiers have in BiGG, VMH, KEGG or MetaCyc, so a group may be only a fragment of its pathway.

reaction | equation | compartment | EC | gene rule | PMID
UDPglucose 4-epimerase | UDP-glucose <=> UDP-galactose | cytosol | 5.1.3.2 | 1590_._344_._peg_._1174 or 1590_._344_._peg_._159 or 1590_._344_._peg_._2188 | -
UDP-D-galactopyranose furanomutase | UDP-galactose <=> UDP-D-galacto-1,4-furanose | cytosol | 5.4.99.9 | 1590_._344_._peg_._2030 or 1590_._344_._peg_._2050 | -
UTP:alpha-D-galactose-1-phosphate uridylyltransferase | UTP + D-Galactose 1-phosphate <=> PPi + UDP-galactose | cytosol | 2.7.7.10 | 1590_._344_._peg_._160 or 1590_._344_._peg_._1776 | -
Galactitol-1-phosphate:NAD oxidoreductase | NAD + Galactitol 1-phosphate <=> NADH + H+ + D-Tagatose 6-phosphate | cytosol | 1.1.1.-, 1.1.1.251 | 1590_._344_._peg_._102 or 1590_._344_._peg_._102 | -
UTP:D-Tagatose 6-phosphate 1-phosphotransferase | UTP + D-Tagatose 6-phosphate <=> UDP + H+ + D-Tagatose 1,6-biphosphate | cytosol | 2.7.1.11 | 1590_._344_._peg_._2106 or 1590_._344_._peg_._2381 | -
CTP:D-Tagatose 6-phosphate 1-phosphotransferase | CTP + D-Tagatose 6-phosphate <=> H+ + CDP + D-Tagatose 1,6-biphosphate | cytosol | 2.7.1.11 | 1590_._344_._peg_._2106 or 1590_._344_._peg_._2381 | -
ATP:D-tagatose-6-phosphate 1-phosphotransferase | ATP + D-Tagatose 6-phosphate <=> ADP + H+ + D-Tagatose 1,6-biphosphate | cytosol | 2.7.1.11, 2.7.1.144, 2.7.1.56 | (1590_._344_._peg_._1153 and 1590_._344_._peg_._1165) or 1590_._344_._peg_._645 or (1590_._344_._peg_._2106 or 1590_._344_._peg_._2381) or 1590_._344_._peg_._158 | -
ITP:D-Tagatose 6-phosphate 1-phosphotransferase | ITP + D-Tagatose 6-phosphate <=> H+ + IDP + D-Tagatose 1,6-biphosphate | cytosol | 2.7.1.11 | 1590_._344_._peg_._2106 or 1590_._344_._peg_._2381 | -
D-tagatose 1,6-bisphosphate D-glyceraldehyde-3-phosphate-lyase (glycerone-phosphate-forming) | D-Tagatose 1,6-biphosphate <=> Glycerone-phosphate + Glyceraldehyde3-phosphate | cytosol | 4.1.2.40 | 1590_._344_._peg_._1154 | -
2-dehydro-3-deoxy-D-galactonate-6-phosphate D-glyceraldehyde-3-phosphate-lyase (pyruvate-forming) | 2-Dehydro-3-deoxy-D-galactonate 6-phosphate <=> Pyruvate + Glyceraldehyde3-phosphate | cytosol | 4.1.2.21, 4.1.2.55 | 1590_._344_._peg_._2415 | -
a-galactosidase (stachyose) | H2O + Stachyose => Galactose + Melitose | cytosol | 3.2.1.22 | 1590_._344_._peg_._155 | -
melibiose galactohydrolase | H2O + Melibiose <=> D-Glucose + Galactose | cytosol | 3.2.1.22 | 1590_._344_._peg_._155 | -
ATP:D-galactose 1-phosphotransferase | ATP + Galactose <=> ADP + H+ + D-Galactose 1-phosphate | cytosol | 2.7.1.6 | 1590_._344_._peg_._158 | -
Raffinose galactohydrolase | H2O + Melitose => Sucrose + Galactose | cytosol | 3.2.1.22 | 1590_._344_._peg_._155 | -
sucrose glucohydrolase | H2O + Sucrose => D-Glucose + D-Fructose | cytosol | 3.2.1.10, 3.2.1.20, 3.2.1.48 | 1590_._344_._peg_._350 or 1590_._344_._peg_._364 or 1590_._344_._peg_._367 | -
rxn03838 | H2O + Manninotriose => Galactose + Melibiose | cytosol | 3.2.1.22 | 1590_._344_._peg_._155 | -

Genes: 1590_._344_._peg_._2106, 1590_._344_._peg_._2381, 1590_._344_._peg_._1153, 1590_._344_._peg_._1165, 1590_._344_._peg_._645, 1590_._344_._peg_._158, 1590_._344_._peg_._1174, 1590_._344_._peg_._159, 1590_._344_._peg_._2188, 1590_._344_._peg_._1154, 1590_._344_._peg_._350, 1590_._344_._peg_._364, 1590_._344_._peg_._367, 1590_._344_._peg_._2030, 1590_._344_._peg_._2050, 1590_._344_._peg_._155, 1590_._344_._peg_._102, 1590_._344_._peg_._160, 1590_._344_._peg_._1776, 1590_._344_._peg_._2415

Subsystem: Galactose metabolism